Purine metabolism in Bifidobacterium catenulatum subsp. kashiwanohense
Subsystem of 630129.0 (lanl/friendlyNets), a genome-scale metabolic model of Bifidobacterium catenulatum subsp. kashiwanohense. It holds 51 reactions and 34 genes.
The model file names no subsystems; reactions are grouped by the subsystem or pathway that their identifiers have in BiGG, VMH, KEGG or MetaCyc, so a group may be only a fragment of its pathway.

reaction | equation | compartment | EC | gene rule | PMID
XTP pyrophosphohydrolase | XTP + H2O => XMP + PPi + 2 H+ | cytosol | 3.6.1.-, 3.6.1.19, 3.6.1.66 | WP_154303468.1 | -
Xanthosine-5'-phosphate:L-glutamine amido-ligase (AMP-forming) | H2O + ATP + L-Glutamine + XMP => PPi + AMP + L-Glutamate + 3 H+ + GMP | cytosol | 6.3.5.2 | WP_154303789.1 or WP_154303789.1 | -
Guanosine 5'-monophosphate phosphohydrolase | GMP + H2O => Guanosine + Phosphate | cytosol | 3.1.3.5 | WP_154303687.1 | -
Guanosine ribohydrolase | H2O + Guanosine <=> D-Ribose + Guanine | cytosol | 3.2.2.1, 3.2.2.8 | WP_154304073.1 or WP_154304220.1 | -
Adenosine ribohydrolase | Adenosine + H2O <=> D-Ribose + Adenine | cytosol | 3.2.2.1, 3.2.2.7, 3.2.2.8 | WP_004219551.1 | -
Xanthosine ribohydrolase | Xanthosine + H2O <=> XAN + D-Ribose | cytosol | 3.2.2.1, 3.2.2.8 | WP_154304073.1 or WP_154304220.1 | -
Inosine ribohydrolase | H2O + Inosine <=> D-Ribose + HYXN | cytosol | 3.2.2.1, 3.2.2.2, 3.2.2.8 | WP_004219551.1 or WP_154304073.1 or WP_154304220.1 | -
IMP:diphosphate phospho-D-ribosyltransferase | PRPP + HYXN => IMP + PPi + H+ | cytosol | 2.4.2.8 | WP_138266591.1 | -
IMP:L-aspartate ligase (GDP-forming) | GTP + L-Aspartate + IMP => Phosphate + GDP + 2 H+ + Adenylosuccinate | cytosol | 6.3.4.4 | WP_154303365.1 | -
N6-(1,2-dicarboxyethyl)AMP AMP-lyase (fumarate-forming) | Adenylosuccinate <=> Fumarate + AMP | cytosol | 4.3.2.2 | WP_154304375.1 or WP_154304375.1 | -
1-(5'-Phosphoribosyl)-5-amino-4-(N-succinocarboxamide)-imidazole AMP-lyase | SAICAR <=> H+ + Fumarate + AICAR | cytosol | 4.3.2.2 | WP_154304375.1 | -
1-(5'-Phosphoribosyl)-5-amino-4-imidazolecarboxamide:pyrophosphate phosphoribosyltransferase | AICAR + PPi + H+ <=> 5-Amino-4-imidazolecarboxyamide + PRPP | cytosol | 2.4.2.7 | WP_154303868.1 | -
AMP:diphosphate phospho-D-ribosyltransferase | PRPP + Adenine => PPi + AMP + H+ | cytosol | 2.4.2.7, 2.4.2.8 | WP_154303868.1 | -
5-phosphoribosylamine:diphosphate phospho-alpha-D-ribosyltransferase (glutamate-amidating) | H2O + L-Glutamine + PRPP => 5-Phosphoribosylamine + PPi + L-Glutamate + H+ | cytosol | 2.4.2.14 | WP_154303613.1 | -
5-Phospho-D-ribosylamine:glycine ligase (ADP-forming) | ATP + Glycine + 5-Phosphoribosylamine => GAR + ADP + Phosphate + H+ | cytosol | 6.3.4.13 | WP_033501342.1 | -
GMP:diphosphate 5-phospho-alpha-D-ribosyltransferase | Guanine + PRPP => PPi + H+ + GMP | cytosol | 2.4.2.22, 2.4.2.7, 2.4.2.8 | WP_138266591.1 | -
ATP:GMP phosphotransferase | ATP + H+ + GMP <=> ADP + GDP | cytosol | 2.7.4.8 | WP_033501324.1 | -
XMP:pyrophosphate phosphoribosyltransferase | PRPP + XAN => PPi + H+ + XMP | cytosol | 2.4.2.22, 2.4.2.8 | WP_138266508.1 | -
Xanthosine 5'-phosphate phosphohydrolase | H2O + XMP => Phosphate + Xanthosine | cytosol | 3.1.3.5 | WP_154303687.1 | -
IMP:NAD+ oxidoreductase | H2O + NAD + IMP <=> NADH + H+ + XMP | cytosol | 1.1.1.205 | WP_003835694.1 or WP_033501244.1 | -
10-Formyltetrahydrofolate:5'-phosphoribosyl-5-amino-4-imidazolecarboxamide formyltransferase | 10-Formyltetrahydrofolate + AICAR <=> Tetrahydrofolate + FAICAR | cytosol | 2.1.2.3 | WP_033501081.1 | -
IMP 1,2-hydrolase (decyclizing) | H2O + IMP <=> FAICAR | cytosol | 2.1.2.3, 3.5.4.10 | WP_033501081.1 | -
Inosine 5'-monophosphate phosphohydrolase | H2O + IMP => Inosine + Phosphate | cytosol | 3.1.3.5, 3.1.3.99 | WP_154303687.1 | -
guanosine-3',5'-bis(diphosphate) 3'-diphosphohydrolase | Guanosine 3',5'-bis(diphosphate) + H2O => GDP + PPi | cytosol | 3.1.7.2 | WP_033500562.1 | -
Inosine 5'-triphosphate pyrophosphohydrolase | ITP + H2O => PPi + 2 H+ + IMP | cytosol | 3.6.1.-, 3.6.1.19, 3.6.1.8 | WP_154303468.1 | -
ATP:AMP phosphotransferase | ATP + AMP + H+ <=> 2 ADP | cytosol | 2.7.4.3 | WP_004220017.1 | -
2'-Deoxyguanosine 5'-triphosphate:oxydized-thioredoxin 2'-oxidoreductase | GTP + trdrd => H2O + dGTP + trdox | cytosol | 1.17.4.2 | WP_154304113.1 | -
dGTP:pyruvate 2-O-phosphotransferase | dGTP + Pyruvate <=> dGDP + Phosphoenolpyruvate + H+ | cytosol | 2.7.1.40 | WP_033501733.1 | -
dATP:pyruvate 2-O-phosphotransferase | Pyruvate + dATP <=> Phosphoenolpyruvate + H+ + dADP | cytosol | 2.7.1.40 | WP_033501733.1 | -
ATP:dAMP phosphotransferase | dAMP + ATP + H+ <=> ADP + dADP | cytosol | 2.7.4.11, 2.7.4.3 | WP_004220017.1 | -
ATP:(d)GMP phosphotransferase | ATP + H+ + dGMP <=> ADP + dGDP | cytosol | 2.7.4.12, 2.7.4.8 | WP_033501324.1 | -
2'-Deoxyguanosine 5'-triphosphate diphosphohydrolase | H2O + dGTP => PPi + 2 H+ + dGMP | cytosol | 3.6.1.-, 3.6.1.19 | WP_128805881.1 | -
2'-Deoxyguanosine 5'-monophosphate phosphohydrolase | dGMP + H2O => Deoxyguanosine + Phosphate | cytosol | 3.1.3.5 | WP_154303687.1 | -
P1,P4-bis(5'-adenosyl)-tetraphosphate adenylohydrolase | AppppA + H2O <=> ATP + AMP + H+ | cytosol | 3.6.1.17, 3.6.1.61 | WP_004222724.1 | -
ADPribose ribophosphohydrolase | ADPribose + H2O => AMP + 2 H+ + ribose-5-phosphate | cytosol | 3.6.1.-, 3.6.1.13, 3.6.1.21 | WP_048349509.1 | -
2'-Deoxyadenosine 5'-diphosphate:oxidized-thioredoxin 2'-oxidoreductase | ADP + trdrd => H2O + dADP + trdox | cytosol | 1.17.4.1 | WP_154303810.1 and WP_033501194.1 and WP_154303809.1 | -
GTP:pyruvate 2-O-phosphotransferase | Pyruvate + GTP => GDP + Phosphoenolpyruvate + H+ | cytosol | 2.7.1.40 | WP_033501733.1 | -
ATP:GTP 3'-diphosphotransferase | ATP + GTP => Guanosine 5'-triphosphate,3'-diphosphate + AMP + 2 H+ | cytosol | 2.7.6.5 | WP_033500538.1 or WP_033500562.1 | -
5'-Phosphoribosylformylglycinamide:L-glutamine amido-ligase (ADP-forming) | N-Formyl-GAR + H2O + ATP + L-Glutamine => ADP + Phosphate + L-Glutamate + H+ + 5'-Phosphoribosylformylglycinamidine | cytosol | 6.3.5.3 | WP_154303618.1 and WP_154303618.1 | -
2-(Formamido)-N1-(5-phosphoribosyl)acetamidine cyclo-ligase (ADP-forming) | 5'-Phosphoribosylformylglycinamidine + ATP => AIR + ADP + Phosphate + H+ | cytosol | 6.3.3.1 | WP_033501341.1 | -
5-amino-1-(5-phospho-D-ribosyl)imidazole:carbon-dioxide ligase (ADP-forming) | ATP + H2CO3 + AIR => ADP + Phosphate + H+ + 5-phosphoribosyl-5-carboxyaminoimidazole | cytosol | 6.3.4.18 | WP_004219564.1 | -
5-carboxyamino-1-(5-phospho-D-ribosyl)imidazole carboxymutase | 5-phosphoribosyl-5-carboxyaminoimidazole <=> 5'-Phosphoribosyl-4-carboxy-5-aminoimidazole | cytosol | 5.4.99.18 | WP_003836415.1 | -
1-(5-Phosphoribosyl)-5-amino-4-carboxyimidazole:L-aspartate ligase (ADP-forming) | 5'-Phosphoribosyl-4-carboxy-5-aminoimidazole + ATP + L-Aspartate => SAICAR + ADP + Phosphate + H+ | cytosol | 6.3.2.6 | WP_033501332.1 | -
2'-Deoxyadenosine 5'-monophosphate phosphohydrolase | H2O + dAMP => Deoxyadenosine + Phosphate | cytosol | 3.1.3.5 | WP_154303687.1 | -
GTP diphosphohydrolase (diphosphate-forming) | H2O + GTP => PPi + 2 H+ + GMP | cytosol | 3.6.1.19, 3.6.1.8 | WP_128805881.1 | -
2'-Deoxyguanosine 5'-diphosphate:oxidized-thioredoxin 2'-oxidoreductase | GDP + trdrd => H2O + dGDP + trdox | cytosol | 1.17.4.1 | (WP_154303810.1 and WP_033501194.1 and WP_154303809.1) or WP_154304152.1 | -
ATP diphosphohydrolase (diphosphate-forming) | H2O + ATP => PPi + AMP + 2 H+ | cytosol | 3.6.1.8 | WP_128805881.1 | -
2'-Deoxyinosine-5'-triphosphate pyrophosphohydrolase | dITP + H2O => dIMP + PPi + 2 H+ | cytosol | 3.6.1.-, 3.6.1.19 | WP_154303468.1 | -
2'-Deoxyadenosine 5'-triphosphate:oxydized-thioredoxin 2'-oxidoreductase | ATP + trdrd => H2O + dATP + trdox | cytosol | 1.17.4.2 | WP_154304113.1 | -
rxn04457 | 5-Hydroxy-2-oxo-4-ureido-2,5-dihydro-1H-imidazole-5-carboxylate => (R)-Allantoin + CO2 | cytosol | - | - | -
ATP:GDP phosphotransferase | ATP + GDP => ADP + GTP | cytosol | 2.7.4.6 | - | -

Genes: WP_138266591.1, WP_154304375.1, WP_154303868.1, WP_154303468.1, WP_033500562.1, WP_004220017.1, WP_154303687.1, WP_033501733.1, WP_154303789.1, WP_154304113.1, WP_004219551.1, WP_154304073.1, WP_154304220.1, WP_154303613.1, WP_154303365.1, WP_033501324.1, WP_004222724.1, WP_033501332.1, WP_138266508.1, WP_033501081.1, WP_003836415.1, WP_048349509.1, WP_033501342.1, WP_154303810.1, WP_033501194.1, WP_154303809.1, WP_033500538.1, WP_033501341.1, WP_003835694.1, WP_033501244.1, WP_128805881.1, WP_154303618.1, WP_154304152.1, WP_004219564.1